Vitamin b6 metabolism in Saccharomyces cerevisiae S288C
Subsystem of Model Exported from COBRA Toolbox (hongzhonglu/yeast_GEM_multi_omics_analysis), a genome-scale metabolic model of Saccharomyces cerevisiae S288C. It holds 6 reactions and 2 genes.

reaction | equation | compartment | EC | gene rule | PMID
r_0069: 4-hydroxy-L-threonine synthase | 4-(phosphonooxy)-L-threonine + H2O -> 4-hydroxy-L-threonine + phosphate | cytoplasm | - | THR4 [YCR053W] | -
r_0954: pyridoxamine 5'-phosphate oxidase | H2O + oxygen + pyridoxamine 5'-phosphate -> ammonium + hydrogen peroxide + pyridoxal 5'-phosphate | cytoplasm | - | PDX3 [YBR035C] | -
r_0955: pyridoxine 5'-phosphate oxidase | oxygen + pyridoxine 5'-phosphate -> hydrogen peroxide + pyridoxal 5'-phosphate | cytoplasm | - | PDX3 [YBR035C] | -
r_0956: pyridoxine oxidase | oxygen + pyridoxine -> hydrogen peroxide + pyridoxal | cytoplasm | - | PDX3 [YBR035C] | -
r_0953: pyridoxal oxidase | ammonium + 2 H2O + 0.5 oxygen + pyridoxal -> 2 hydrogen peroxide + pyridoxamine | cytoplasm | - | PDX3 [YBR035C] | -
r_2027: pyridoxamine phosphatase | H2O + pyridoxamine 5'-phosphate -> phosphate + pyridoxamine | cytoplasm | - | - | -